Cardiolipin Biosynthesis CL(i-14:0/a-13:0/a-25:0/a-13:0) (SMP0060921, PW061871)

Organism: Homo sapiens
Category: Disease

Summary
Cardiolipin (CL) is an important component of the inner mitochondrial membrane where it constitutes about 20% of the total lipid composition. It is essential for the optimal function of numerous enzymes that are involved in mitochondrial energy metabolism. (Wikipedia) Cardiolipin biosynthesis occurs mainly in the mitochondria, but there also exists an alternative synthesis route for CDP-diacylglycerol that takes place in the endoplasmic reticulum. This second route may supplement this pathway. All membrane-localized enzymes are coloured dark green in the image. First, dihydroxyacetone phosphate (or glycerone phosphate) from glycolysis is used by the cytosolic enzyme glycerol-3-phosphate dehydrogenase [NAD(+)] to synthesize sn-glycerol 3-phosphate. Second, the mitochondrial outer membrane enzyme glycerol-3-phosphate acyltransferase esterifies an acyl-group to the sn-1 position of sn-glycerol 3-phosphate to form 1-acyl-sn-glycerol 3-phosphate (lysophosphatidic acid or LPA). Third, the enzyme 1-acyl-sn-glycerol-3-phosphate acyltransferase converts LPA into phosphatidic acid (PA or 1,2-diacyl-sn-glycerol 3-phosphate) by esterifying an acyl-group to the sn-2 position of the glycerol backbone. PA is then transferred to the inner mitochondrial membrane to continue cardiolipin synthesis. Fourth, magnesium-dependent phosphatidate cytidylyltransferase catalyzes the conversion of PA into CDP-diacylglycerol. Fifth, CDP-diacylglycerol--glycerol-3-phosphate 3-phosphatidyltransferase synthesizes phosphatidylglycerophosphate (PGP). Sixth, phosphatidylglycerophosphatase and protein-tyrosine phosphatase dephosphorylates PGP to form phosphatidylglycerol (PG). Last, cardiolipin synthase catalyzes the synthesis of cardiolipin by transferring a phosphatidyl group from a second CDP-diacylglycerol to PG. It requires a divalent metal cation cofactor. Newly synthesized cardiolipins undergo remodeling, a process carried out by the enzyme tafazzin. A mutated tafazzin gene disrupts this post-synthetic remodeling and causes Barth syndrome (BTHS), an X-linked human disease (PMID: 16973164). BTHS patients seem to lack acyl specificity and consequently, many potential cardiolipin species can exist (PMID: 16226238).

Reactions
1. NADH + Dihydroxyacetone phosphate + Hydrogen Ion => NAD + Glycerol 3-phosphate; enzyme: Glycerol-3-phosphate dehydrogenase [NAD(+)], cytoplasmic (GPD1)
2. Isotetradecanoyl-CoA + Glycerol 3-phosphate => Coenzyme A + LPA(i-14:0/0:0); enzyme: Glycerol-3-phosphate acyltransferase 1, mitochondrial (GPAM)
3. LPA(i-14:0/0:0) + Anteisotridecanoyl-CoA => Coenzyme A + PA(i-14:0/a-13:0); enzyme: 1-acyl-sn-glycerol-3-phosphate acyltransferase epsilon (AGPAT5)
4. Cytidine triphosphate + PA(i-14:0/a-13:0) => CDP-DG(i-14:0/a-13:0) + Pyrophosphate; enzyme: Phosphatidate cytidylyltransferase 2 (CDS2); EC 2.7.7.41
5. CDP-DG(i-14:0/a-13:0) + Glycerol 3-phosphate => Cytidine monophosphate + PGP(i-14:0/a-13:0); enzyme: CDP-diacylglycerol--glycerol-3-phosphate 3-phosphatidyltransferase, mitochondrial (PGS1); EC 2.7.8.5
6. Water + PGP(i-14:0/a-13:0) => PG(i-14:0/a-13:0) + Phosphate; enzyme: Phosphatidylglycerophosphatase and protein-tyrosine phosphatase 1 (PTPMT1)
7. PG(i-14:0/a-13:0) + CDP-DG(a-25:0/a-13:0) => Cytidine monophosphate + CL(i-14:0/a-13:0/a-25:0/a-13:0); enzyme: Cardiolipin synthase (CRLS1)

Linked pathways
Glycolysis via Dihydroxyacetone phosphate

Proteins
Phosphatidate cytidylyltransferase 2 (CDS2, O95674); Cardiolipin synthase (CRLS1, Q9UJA2); CDP-diacylglycerol--glycerol-3-phosphate 3-phosphatidyltransferase, mitochondrial (PGS1, Q32NB8); Glycerol-3-phosphate acyltransferase 1, mitochondrial (GPAM, Q9HCL2); Glycerol-3-phosphate dehydrogenase [NAD(+)], cytoplasmic (GPD1, P21695); Phosphatidylglycerophosphatase and protein-tyrosine phosphatase 1 (PTPMT1, Q8WUK0); 1-acyl-sn-glycerol-3-phosphate acyltransferase epsilon (AGPAT5, Q9NUQ2)

Metabolites
Anteisotridecanoyl-CoA; CDP-DG(a-25:0/a-13:0); CDP-DG(i-14:0/a-13:0); CL(i-14:0/a-13:0/a-25:0/a-13:0); Coenzyme A; Cytidine monophosphate; Cytidine triphosphate; Dihydroxyacetone phosphate; Glycerol 3-phosphate; Hydrogen Ion; Isotetradecanoyl-CoA; LPA(i-14:0/0:0); NAD; NADH; PA(i-14:0/a-13:0); PG(i-14:0/a-13:0); PGP(i-14:0/a-13:0); Phosphate; Pyrophosphate; Water

References
PMID 16678169, PMID 21173190, PMID 22409430, PMID 18238778, PMID 16460752, PMID 24549054, PMID 7772607, PMID 14702039, PMID 17974005